Path2Models BMID000000141252: Phenylalanine metabolism
Organism: Clostridium novyi (strain NT)
8 reactions and 12 genes.
The model assigns no subsystems; reactions are grouped by the KEGG pathway of their KEGG reaction, so a group may be only a fragment of its pathway. Arrows are two-way because the pipeline did not curate directions.

1. Phenylacetate:CoA ligase (MNXR4073_i), EC 6.2.1.-, 6.2.1.30
   diphosphate(3-) + AMP + phenylacetyl-CoA(4-) <=> CoA + ATP + phenylacetate  (intracellular)
   Genes: NT01CX_RS03295 [NT01CX_1532]

2. L-Phenylalanine:2-oxoglutarate aminotransferase (MNXR32168_i), EC 2.6.1.1, 2.6.1.24, 2.6.1.42, 2.6.1.5, 2.6.1.57, 2.6.1.58, 2.6.1.60, 2.6.1.7, 2.6.1.9
   2-oxoglutarate + L-phenylalanine <=> keto-phenylpyruvate + L-glutamate  (intracellular)
   Genes: hisC [NT01CX_1063] or NT01CX_RS09070 [NT01CX_0284] or MetaCyc_GH98_589_MONOMER or MetaCyc_GH98_1252_MONOMER or MetaCyc_GH98_1253_MONOMER or MetaCyc_GH98_1849_MONOMER

3. L-phenylalanine:NAD+ oxidoreductase (deaminating) (MNXR7121_i), EC 1.4.1.20, 1.4.1.9
   H2O + NAD(+) + L-phenylalanine <=> H(+) + NADH(2-) + NH4(+) + keto-phenylpyruvate  (intracellular)
   Genes: NT01CX_RS09070 [NT01CX_0284] or hisC [NT01CX_1063]

4. phenylpropanoate:NAD+ delta2-oxidoreductase (MNXR15002_i), EC 1.3.1.31
   H(+) + NADH(2-) + (2E)-3-phenylprop-2-enoate <=> 3-phenylpropionate + NAD(+)  (intracellular)
   Genes: NT01CX_RS07825 [NT01CX_0026]

5. (S)-3-hydroxyacyl-CoA:NAD+ oxidoreductase (MNXR60328_i), EC 1.1.1.157, 1.1.1.35
   H(+) + NADH(2-) + 3-oxoadipyl-CoA(5-) <=> 3-hydroxyadipyl-CoA + NAD(+)  (intracellular)
   Genes: NT01CX_RS09980 [NT01CX_0470] or NT01CX_RS10640 [NT01CX_0604] or MetaCyc_GH98_1456_MONOMER

6. acetaldehyde:NAD+ oxidoreductase (CoA-acetylating) (MNXR353_i), EC 1.2.1.10
   H(+) + NADH(2-) + acetyl-CoA(4-) <=> CoA + acetaldehyde + NAD(+)  (intracellular)
   Genes: MetaCyc_GH98_2052_MONOMER

7. L-Phenylalanine:oxygen oxidoreductase (deaminating) (MNXR10200_i), EC 1.4.3.2
   H2O + dioxygen + L-phenylalanine <=> NH4(+) + keto-phenylpyruvate + hydrogen peroxide  (intracellular)
   Genes: NT01CX_RS09070 [NT01CX_0284] or hisC [NT01CX_1063]

8. L-phenylalanine:pyruvate aminotransferase (MNXR8072_i), EC 2.6.1.58
   pyruvate + L-phenylalanine <=> keto-phenylpyruvate + L-alanine zwitterion  (intracellular)
   Genes: NT01CX_RS09070 [NT01CX_0284] or hisC [NT01CX_1063]